One subsystem of AGORA2 Shigella dysenteriae 155 74, a genome-scale metabolic model of Shigella dysenteriae 155 74, version 2.01: 219 reactions and 103 genes.

1. Demand for ATP, Cytosolic
   ATP + Water → ADP + proton + hydrogenphosphate  (cytosol)
   MetaNetX MNXR892

2. DNA replication
   → DNA replication  (cytosol)
   Genes: SD15574_RS18560 and SD15574_RS07750 and unknown gene and SD15574_RS01525 and SD15574_RS03375 and unknown gene and SD15574_RS13835 and SD15574_RS10775 and SD15574_RS03915 and unknown gene and SD15574_RS01530 and SD15574_RS18115 and (SD15574_RS07630 or SD15574_RS04430 or SD15574_RS07605) and SD15574_RS01950 and unknown gene and SD15574_RS17400 and SD15574_RS01540 and SD15574_RS19900 and unknown gene and SD15574_RS07710 and SD15574_RS19240 and unknown genes

3. Protein biosynthesis
   → Protein biosynthesis  (cytosol)
   Genes: SD15574_RS06840 and SD15574_RS00855 and SD15574_RS05835 and SD15574_RS18835 and SD15574_RS02555 and SD15574_RS05720 and SD15574_RS0125980 and SD15574_RS06515 and SD15574_RS14570 and SD15574_RS0125975 and SD15574_RS05550 and SD15574_RS05725 and SD15574_RS06505 and SD15574_RS15795 and SD15574_RS06535 and SD15574_RS16835 and SD15574_RS19220 and SD15574_RS06480 and SD15574_RS12480 and SD15574_RS20905 and SD15574_RS12620 and SD15574_RS06485 and SD15574_RS02560 and SD15574_RS14565 and SD15574_RS06500 and SD15574_RS10320 and SD15574_RS05800 and SD15574_RS07135 and SD15574_RS15690 and SD15574_RS14915 and SD15574_RS06495 and SD15574_RS05845 and SD15574_RS06475 and SD15574_RS06545 and unknown gene and SD15574_RS09790 and (SD15574_RS07610 or SD15574_RS07635) and SD15574_RS06520 and SD15574_RS01520 and SD15574_RS21595 and SD15574_RS14560 and SD15574_RS10810 and SD15574_RS05060 and unknown gene and SD15574_RS09285 and SD15574_RS06530 and SD15574_RS05825 and SD15574_RS05840 and SD15574_RS0126530 and SD15574_RS06835 and SD15574_RS06490 and SD15574_RS00850 and SD15574_RS00595 and SD15574_RS06575 and SD15574_RS12530 and SD15574_RS07030 and SD15574_RS12520 and SD15574_RS09800 and SD15574_RS05815 and unknown gene and SD15574_RS00845 and SD15574_RS06510 and SD15574_RS14575 and SD15574_RS05830 and SD15574_RS05805 and SD15574_RS0122395 and unknown gene and SD15574_RS14580 and SD15574_RS0126165 and SD15574_RS13790 and SD15574_RS07025 and SD15574_RS08110 and SD15574_RS18105 and SD15574_RS05820 and SD15574_RS05055 and SD15574_RS05810 and SD15574_RS12525

4. RNA transcription
   → RNA transcription  (cytosol)
   Genes: unknown gene and (SD15574_RS07600 or SD15574_RS07625) and SD15574_RS06540 and unknown gene and SD15574_RS0127080 and SD15574_RS11155 and SD15574_RS07680 and SD15574_RS0125340 and SD15574_RS12510 and SD15574_RS12515 and SD15574_RS07115 and SD15574_RS09970 and unknown gene

Boundary reactions, cytosol, leaves the system: 4-Hydroxy-benzyl alcohol; 5-deoxyribose; S-Adenosyl-4-methylthio-2-oxobutanoate; Hydroquinone; Sodium; Biotin; 5-Deoxyadenosine; [ThiS protein].

Boundary reactions, cytosol, both ways: 4,5-dihydroxy-2,3-pentanedione; Produced biomass; Sulfur; Thiocarboxy-[ThiS protein].

Boundary reactions, extracellular space, both ways: 2-Dehydro-3-deoxy-D-gluconate; 2-Demethylmenaquinone 8; (3,4-dihydroxyphenyl)acetate; L-dopa; 3-Hydroxyphenylacetate; 4-Aminobutanoate; 5-Fluorouracil; 7-Aminoclonazepam; L-cysteate(1-); Acetate; Acetoacetate; Acetaldehyde; N-acetyl-D-glucosamine; N-acetylneuraminate; Adenosine; Adenosylcobalamin; 2-Oxoglutarate; D-alanine; L-alanine; L-alanyl-L-aspartate; L-alanyl-L-glutamine; L-alanyl-L-glutamate; L-alanylglycine; L-alanyl-L-histidine; L-alanyl-L-leucine; L-alanyl-L-threonine; Allantoin; 7-Amino Nitrozepam; L-arabinose; Arbutin; L-arginine; arsenite; arsenate; L-aspartate; Biotin; Butyrate; butanesulfonate; benzoate; Benzamide; calcium(2+); Cob(I)alamin; Cob(II)alamin; Cadmium; cellobiose; L-cysteinylglycine; Chloramphenicol; Citrate; Chloride; Carbon dioxide; Co2+; L-Carnitine; crotonobetaine; Cu2+; Cytidine; Clonazepam; 2-deoxyadenosine; Deoxycytidine; Gemcitabine; 2,2-Difluorodeoxyuridine; Deoxyguanosine; 5,6-Dihydro-5-fluorouracil; 3-(2,3-Dihydroxyphenyl)propanoate; Deoxyinosine; Dimethyl sulfide; Dimethyl sulfoxide; Dopamine; Deoxyuridine; 17beta-estradiol 3-glucosiduronic acid; 16-Glucuronide-estriol; estrone 3-glucosiduronic acid; Ethanolamine; ethanesulfonate; Ethanol; Fe2+; Fe3+; Ferrichrome; Formate; D-Fructose; L-Fucose 1-phosphate; Fumarate; D-Glucose 6-phosphate; D-Galactose; D-Galactarate; D-Galactonate; galactitol; D-Galacturonate; D-Glucosamine; gamma-butyrobetaine; glycolaldehyde; D-glucose; D-gluconate; D-glucarate(2-); D-glucuronate; L-glutamine; L-glutamate; Glycine; Glycyl-L-asparagine; Glycyl-L-aspartate; glycine betaine; Glycerol; Glycerol 3-phosphate; Gly-Cys; Glycyl-L-glutamine; Glycyl-L-glutamate; Glycylleucine; Glycyl-L-methionine; Glycylphenylalanine; Glycylproline; Glycyl-L-tyrosine; Guanosine; proton; Water; Hexadecanoate (n-C16:0); hexanesulfonate; Hg2+; L-histidine; Hypoxanthine; L-isoleucine; Indole; Inosine; Isethionic acid; potassium; D-lactate; L-lactate; Lactulose; L-leucine; L-lysine; L-malate; Maltose; Maltohexaose; maltotriose; D-Mannose; D-Mannose 6-phosphate; mannotriose (beta-1,4); Melibiose; methanol; D-Methionine; L-methionine; L-methionyl-L-alanine; L-methionine-R-sulfoxide; L-Methionine Sulfoxide; magnesium; Mn2+; D-Mannitol; 3-(n-Morpholino)Propanesulfonic Acid; Menaquinone 8; methanesulfonate; Sodium; Nicotinate; Nicotinamide.

Boundary reactions, extracellular space, both ways: Nitrosochloramphenicol; Ammonium; NMN; Nitrite; Nitrate; Nitrazepam, Benzalin, Neozepam; O2; octadecanoate (n-C18:0); Ornithine; Lead; p-Cresol; L-phenylalanine; Protoheme; hydrogenphosphate; Pimelate; (R)-Pantothenate; Diphosphate; Phenylpropanoate; L-proline; Putrescine; R406; R788 (Fostamatinib); regorafenib-N-ß-glucuronide; L-Rhamnose; Salicin; D-glucitol; selenate; selenite; D-serine; L-serine; Siroheme; sulfate; Spermidine; Succinate; Sucrose; sulfoacetate; Taurine; Thiamin; L-threonine; Thymidine; trimethylamine; Trimethylamine N-oxide; Trehalose; L-tryptophan; thiosulfate(2-); tetradecanoate (n-C14:0); L-tyrosine; uracil; Uridine; L-valine; Xanthine; aldehydo-D-xylose; Zinc.

Genes: SD15574_RS18560, SD15574_RS07750, SD15574_RS01525, SD15574_RS03375, SD15574_RS13835, SD15574_RS10775, SD15574_RS03915, SD15574_RS01530, SD15574_RS18115, SD15574_RS07630, SD15574_RS04430, SD15574_RS07605, SD15574_RS01950, SD15574_RS17400, SD15574_RS01540, SD15574_RS19900, SD15574_RS07710, SD15574_RS19240, SD15574_RS06840, SD15574_RS00855, SD15574_RS05835, SD15574_RS18835, SD15574_RS02555, SD15574_RS05720, SD15574_RS0125980, SD15574_RS06515, SD15574_RS14570, SD15574_RS0125975, SD15574_RS05550, SD15574_RS05725, SD15574_RS06505, SD15574_RS15795, SD15574_RS06535, SD15574_RS16835, SD15574_RS19220, SD15574_RS06480, SD15574_RS12480, SD15574_RS20905, SD15574_RS12620, SD15574_RS06485, SD15574_RS02560, SD15574_RS14565, SD15574_RS06500, SD15574_RS10320, SD15574_RS05800, SD15574_RS07135, SD15574_RS15690, SD15574_RS14915, SD15574_RS06495, SD15574_RS05845, SD15574_RS06475, SD15574_RS06545, SD15574_RS09790, SD15574_RS07610, SD15574_RS07635, SD15574_RS06520, SD15574_RS01520, SD15574_RS21595, SD15574_RS14560, SD15574_RS10810, SD15574_RS05060, SD15574_RS09285, SD15574_RS06530, SD15574_RS05825, SD15574_RS05840, SD15574_RS0126530, SD15574_RS06835, SD15574_RS06490, SD15574_RS00850, SD15574_RS00595, SD15574_RS06575, SD15574_RS12530, SD15574_RS07030, SD15574_RS12520, SD15574_RS09800, SD15574_RS05815, SD15574_RS00845, SD15574_RS06510, SD15574_RS14575, SD15574_RS05830, SD15574_RS05805, SD15574_RS0122395, SD15574_RS14580, SD15574_RS0126165, SD15574_RS13790, SD15574_RS07025, SD15574_RS08110, SD15574_RS18105, SD15574_RS05820, SD15574_RS05055, SD15574_RS05810, SD15574_RS12525, SD15574_RS07600, SD15574_RS07625, SD15574_RS06540, SD15574_RS0127080, SD15574_RS11155, SD15574_RS07680, SD15574_RS0125340, SD15574_RS12510, SD15574_RS12515, SD15574_RS07115, SD15574_RS09970

Subsystem: Exchange/demand reaction